One subsystem of Model Exported from COBRA Toolbox (hongzhonglu/yeast_GEM_multi_omics_analysis), a genome-scale metabolic model of Saccharomyces cerevisiae S288C: 18 reactions and 14 genes.

reaction | equation | compartment | EC | gene rule | PMID
aldehyde dehydrogenase (indole-3-acetaldehyde, NAD) | H2O + indol-3-ylacetaldehyde + NAD -> 2 H+ + indole-3-acetate + NADH | cytoplasm | - | ALD4 | -
aldehyde dehydrogenase (indole-3-acetaldehyde, NADP) | H2O + indol-3-ylacetaldehyde + NADP(+) -> 2 H+ + indole-3-acetate + NADPH | cytoplasm | - | ALD5 or ALD4 | -
indole-3-pyruvate decarboxylase | H+ + indole-3-pyruvate -> carbon dioxide + indol-3-ylacetaldehyde | cytoplasm | - | PDC6 or PDC1 or PDC5 | -
aldehyde dehydrogenase (indole-3-acetaldehyde, NADP) | H2O + indol-3-ylacetaldehyde + NADP(+) -> 2 H+ + indole-3-acetate + NADPH | cytoplasm | - | ALD6 | -
Indole-3-acetaldehyde:NAD+ oxidoreductase | H2O + indol-3-ylacetaldehyde + NAD -> 2 H+ + indole-3-acetate + NADH | cytoplasm | - | HFD1 | -
L-tryptophan:oxygen 2,3-oxidoreductase (decyclizing) | L-tryptophan + oxygen -> N-formyl-L-kynurenine | cytoplasm | - | BNA2 | -
N-formyl-L-kynurenine amidohydrolase | H2O + N-formyl-L-kynurenine -> formate + H+ + L-kynurenine | cytoplasm | - | BNA7 | -
kynureninase | H2O + L-kynurenine -> anthranilate + H+ + L-alanine | cytoplasm | - | BNA5 | -
kynurenine aminotransferase | L-kynurenine + pyruvate <-> H2O + L-alanine + kynurenic acid | cytoplasm | - | BNA3 | -
spontaneous kynurenic acid to quinaldic acid | 2 H+ + NADPH + kynurenic acid -> H2O + NADP(+) + quinaldic acid | cytoplasm | - | - | -
kynurenine 3-monooxygenase | H+ + L-kynurenine + NADPH + oxygen -> 3-hydroxy-L-kynurenine + H2O + NADP(+) | cytoplasm | - | BNA4 | -
3-hydroxy-L-kynurenine hydrolase | 3-hydroxy-L-kynurenine + H2O -> 3-hydroxyanthranilate + H+ + L-alanine | cytoplasm | - | BNA5 | -
3-hydroxyanthranilate 3,4-dioxygenase | 3-hydroxyanthranilate + oxygen -> 2-amino-3-carboxymuconate-6-semialdehyde | cytoplasm | - | BNA1 | -
spontaneous 2-amino-3-carboxymuconate-6-semialdehyde to quinolinate | 2-amino-3-carboxymuconate-6-semialdehyde -> H+ + H2O + quinolinate | cytoplasm | - | - | -
3-hydroxykynurenine aminotransferase (2-oxoglutarate) | 2-oxoglutarate + 3-hydroxy-L-kynurenine -> H2O + L-glutamate + xanthurenate | cytoplasm | - | BNA3 | -
kynurenine aminotransferase (2-oxoglutarate) | 2-oxoglutarate + L-kynurenine -> L-glutamate + 4-(2-aminophenyl)-2,4-dioxobutanoate | cytoplasm | - | BNA3 | -
phytoceramidase | cerotic acid + phytosphingosine -> ceramide-2 (C26) + H2O | cytoplasm | - | DIT2 | -
5-Hydroxyindoleacetaldehyde:NAD+ oxidoreductase | H2O + NAD + 5-Hydroxyindoleacetaldehyde <-> 2 H+ + NADH + 5-Hydroxyindoleacetate | cytoplasm | - | HFD1 | -

Subsystem: Tryptophan metabolism